One subsystem of 1262848.0 (lanl/friendlyNets), a genome-scale metabolic model of Clostridium sp. CAG:964: 16 reactions and 14 genes.
The model file names no subsystems; reactions are grouped by the subsystem or pathway that their identifiers have in BiGG, VMH, KEGG or MetaCyc, so a group may be only a fragment of its pathway.

reaction | equation | compartment | EC | gene rule | PMID
ATP:L-aspartate 4-phosphotransferase | ATP + L-Aspartate <-> 4-Phospho-L-aspartate + ADP | cytosol | 2.7.2.4 | CDC78650.1 | -
L-Aspartate-4-semialdehyde:NADP+ oxidoreductase (phosphorylating) | NADPH + H+ + 4-Phospho-L-aspartate -> NADP + Phosphate + L-Aspartate4-semialdehyde | cytosol | 1.2.1.11 | CDC81597.1 | -
L-Homoserine:NAD+ oxidoreductase | L-Homoserine + NAD <-> NADH + H+ + L-Aspartate4-semialdehyde | cytosol | 1.1.1.3 | CDC78658.1 | -
L-Homoserine:NADP+ oxidoreductase | NADP + L-Homoserine <-> NADPH + H+ + L-Aspartate4-semialdehyde | cytosol | 1.1.1.3 | CDC78658.1 | -
5,10-Methylenetetrahydrofolate:glycine hydroxymethyltransferase | H2O + Glycine + 5-10-Methylenetetrahydrofolate <-> Tetrahydrofolate + L-Serine | cytosol | 2.1.2.1 | CDC78254.1 | -
L-serine ammonia-lyase | L-Serine -> Pyruvate + NH3 | cytosol | 4.2.1.13, 4.3.1.17, 4.3.1.19 | CDC82509.1 | -
L-serine hydro-lyase [adding 1-C-(indol-3-yl)glycerol 3-phosphate; L-tryptophan and glyceraldehyde-3-phosphate-forming] | L-Serine + Indoleglycerol phosphate -> H2O + L-Tryptophan + Glyceraldehyde3-phosphate | cytosol | 4.2.1.20 | CDC83009.1 and CDC83011.1 | -
L-serine hydro-lyase (adding homocysteine; L-cystathionine-forming) | L-Serine + Homocysteine -> H2O + (2R)-2-azaniumyl-4-{[(2R)-2-azaniumyl-2-carboxylatoethyl]sulfanyl}butanoate | cytosol | 4.2.1.22 | - | -
CYSTAGLY-RXN | H2O + (2R)-2-azaniumyl-4-{[(2R)-2-azaniumyl-2-carboxylatoethyl]sulfanyl}butanoate -> NH3 + L-Cysteine + 2-Oxobutyrate | cytosol | - | - | -
ATP:L-homoserine O-phosphotransferase | ATP + L-Homoserine -> O-Phospho-L-homoserine + ADP + H+ | cytosol | 2.7.1.39 | CDC78653.1 | -
O-phospho-L-homoserine phosphate-lyase (adding water;L-threonine-forming) | H2O + O-Phospho-L-homoserine -> Phosphate + L-Threonine | cytosol | 4.2.3.1, 4.2.99.2 | CDC77879.1 | -
L-threonine ammonia-lyase (2-oxobutanoate-forming) | L-Threonine -> 2-Oxobutyrate + NH3 | cytosol | 4.3.1.19 | CDC82509.1 | -
O-phospho-L-serine phosphohydrolase | phosphoserine + H2O -> Phosphate + L-Serine | cytosol | 3.1.3.3 | CDC80485.1 | -
3-Phospho-D-glycerate:NAD+ 2-oxidoreductase | NAD + 3-Phosphoglycerate <-> 3-Phosphonooxypyruvate + NADH + H+ | cytosol | 1.1.1.95 | CDC78335.1 | -
3-Phosphoserine:2-oxoglutarate aminotransferase | 2-Oxoglutarate + phosphoserine <-> L-Glutamate + 3-Phosphonooxypyruvate | cytosol | 2.6.1.52 | CDC78337.1 | -
choline dehydrogenase | Choline + NAD <-> Betaine aldehyde + NADH + H+ | cytosol | 1.1.1.1 | CDC78432.1 or CDC80321.1 | -

Subsystem: Glycine, serine and threonine metabolism